One subsystem of AGORA2 Enterococcus faecalis TX0309B, a genome-scale metabolic model of Enterococcus faecalis TX0309B, version 2.01: 6 reactions and 5 genes.

1. 3-Hydroxykynurenamine Decarboxy-Lyase, EC 1.1.1.59
   3-hydroxy-L-kynurenine + H+ -> 3-Hydroxykynurenamine + CO2  (cytosol)
   Genes: WP_002355939.1

2. Acetyl Coenzyme A C-Acetyltransferase, EC 2.3.1.9
   2 Acetyl-CoA <-> Acetoacetyl-CoA + CoA  (cytosol)

3. 5-(2-Formylethyl)-4,6-dihydroxypicolinate: NADP+ Oxidoreductase
   5-(beta-Formylethyl)-4,6-dihydroxypicolinate + H2O + NADP+ <-> 5-(beta-Carboxyethyl)-4,6-dihydroxypicolinate + 2 H+ + NADPH  (cytosol)
   Genes: WP_002381968.1 or HMPREF9507_RS08295

4. 5-(2-Formylethyl)-4,6-dihydroxypicolinate: NAD+ Oxidoreductase
   5-(beta-Formylethyl)-4,6-dihydroxypicolinate + H2O + NAD+ <-> 5-(beta-Carboxyethyl)-4,6-dihydroxypicolinate + 2 H+ + NADH  (cytosol)
   Genes: HMPREF9507_RS08295 or WP_002381968.1

5. 3-Hydroxyanthranilate carboxylyase
   3-hydroxyanthranilate <-> 2-Aminophenol + CO2  (cytosol)
   Genes: WP_002355939.1

6. Catalase, EC 1.11.1.6
   2 3-hydroxyanthranilate + 4 O2 -> Cinnavalininate + 2 Hydrogen peroxide + 4 H+ + 2 superoxide  (cytosol)
   Genes: HMPREF9507_RS06260 or WP_002379460.1

Genes: WP_002355939.1, WP_002381968.1, HMPREF9507_RS08295, HMPREF9507_RS06260, WP_002379460.1

Subsystem: Tryptophan metabolism